A KEGG organism pathway
Organism: Pectobacterium atrosepticum 21A (Prokaryotes > Bacteria > Enterobacteria > Pectobacterium)
The steps and any description are KEGG's general ones. This genome's genes are matched to them by orthology.

## Interactions and regulation (reference wiring, genes placed by orthology)
  Key: -> activation, -| inhibition, => induced expression, =| repressed expression, --- binding, -+- dissociation, ..> indirect effect, -/- lost interaction, ... state change.
  Sulfate/Thiosulfate is linked to the complex of cysA + cysW/GZ59_33210 [cysW] + cysT/cysU + cysP (relation type not given)
  Orthophosphate is linked to the complex of pstB_2/pstB_1 + pstA_2/pstA_1 + pstC_2/pstC_1 + pstS/GZ59_11390 [pstS] (relation type not given)
  Nitrate/Nitrite/Cyanate is linked to the complex of nasD + GZ59_30000 [nrtB] + nasF (relation type not given)
  L-Lysine/L-Arginine/L-Ornithine is linked to the complex of GZ59_07340 [argT] + hisQ + hisM + hisP (relation type not given)
  L-Glutamine is linked to the complex of glnQ + glnP + glnH (relation type not given)
  L-Histidine is linked to the complex of hisP + hisQ + hisM + hisJ (relation type not given)
  Taurine is linked to the complex of tauC + GZ59_15660 [tauA] (relation type not given)
  Alkanesulfonate is linked to the complex of astC group (astC, atsC, ssuB, tauB, GZ59_15630 [ssuB]) + astB group (astB, ssuC, GZ59_15940 [ssuC], GZ59_15620 [ssuC]) + atsR group (atsR, ssuA, GZ59_15950 [ssuA], GZ59_15640 [ssuA]) (relation type not given)
  L-Arginine is linked to the complex of GZ59_18940 [artP] + artQ + artM + artI + artJ (relation type not given)
  L-Glutamate/L-Aspartate is linked to the complex of gltL + gltJ + gltK + gltI (relation type not given)
  Octopine/Nopaline is linked to the complex of occP + occQ + occM + occJ (relation type not given)
  Spermidine/Putrescine is linked to the complex of potA + potB + potC + potD (relation type not given)
  Thiamine is linked to the complex of GZ59_38450 [thiQ] + thiP + tbpA (relation type not given)
  Fe3+ is linked to the complex of afuC group (afuC, GZ59_31490 [afuC], GZ59_33530 [afuC], GZ59_15060 [afuC], GZ59_13790 [afuC]) + afuB group (afuB, sfuB, GZ59_33540 [afuB], GZ59_15070 [afuB], GZ59_13770 [afuB]) + afuA group (afuA, sfuA, GZ59_15080 [afuA], GZ59_13780 [afuA]) (relation type not given)
  Molybdate is linked to the complex of modF + modC + modB + modA/GZ59_31010 [modA] (relation type not given)
  L-Cystine is linked to the complex of GZ59_02770 [tcyB] + GZ59_02780 [tcyA] (relation type not given)
  L-Amino acid is linked to the complex of aapP + aapM + aapQ + aapJ (relation type not given)
  Lipoprotein is linked to the complex of lolD + lolE/lolC (relation type not given)
  Putrescine is linked to the complex of potI + GZ59_18850 [potG] + potF + GZ59_18860 [potH] (relation type not given)
  S-Methyl-L-cysteine is linked to the complex of GZ59_42530 [yxeO] + GZ59_42540 [yxeN] + GZ59_42550 [yxeM] (relation type not given)
  Lipopolysaccharide is linked to the complex of GZ59_03210 [lptB] + GZ59_04330 [lptG] + GZ59_04320 [lptF] (relation type not given)
  Heme is linked to the complex of GZ59_27210 [ccmA] + ccmB + ccmC (relation type not given)
  Maltose/Maltodextrin is linked to malK/GZ59_37450 [malK] (relation type not given)
  Betaine/Choline/L-Proline is linked to the complex of proV + GZ59_35170 [proW] + GZ59_35180 [proX] (relation type not given)
  Galactose oligosaccharide/Cyclomaltodextrin/Maltodextrin is linked to the complex of malK/GZ59_37450 [malK] + malG + malF + malE (relation type not given)
  L-Valine/L-Leucine/L-Isoleucine is linked to the complex of livF + livG + livM + livH + GZ59_44380 [livK] (relation type not given)
  Lactose/L-Arabinose is linked to the complex of GZ59_07870 [lacK] + GZ59_07860 [lacG] + GZ59_07850 [lacF] + GZ59_07840 [lacE] (relation type not given)
  Mannitol/D-Sorbitol is linked to malK/GZ59_37450 [malK] (relation type not given)
  D-Methionine is linked to the complex of metN/GZ59_25370 [metN]/GZ59_18720 [metN] + metI/GZ59_25360 [metI]/GZ59_18730 [metI] + metQ group (metQ, GZ59_25340 [metQ], GZ59_15360 [metQ], GZ59_18710 [metQ]) (relation type not given)
  Urea is linked to the complex of GZ59_24160 [urtE] + GZ59_24170 [urtD] + GZ59_24180 [urtC] + GZ59_24190 [urtB] + GZ59_24200 [urtA] (relation type not given)
  Pectate/D-Galacturonate is linked to the complex of togA + togN + togM + togB/GZ59_23560 [togB]/GZ59_35730 [togB] (relation type not given)
  Digalacturonate is linked to the complex of GZ59_37430 [aguG] + GZ59_37440 [aguF] + GZ59_37480 [aguE] (relation type not given)
  Oligopeptide is linked to the complex of oppF + oppD + oppC + oppB + oppA1 group (oppA1, mppA, GZ59_22370 [oppA], GZ59_26570 [oppA]) (relation type not given)
  Dipeptide/Heme/5-Aminolevulinate is linked to the complex of dppF + dppD + dppC + dppB + dppA/GZ59_17570 [dppA] (relation type not given)
  alpha,alpha-Trehalose/Maltose is linked to malK/GZ59_37450 [malK] (relation type not given)
  Glutathione is linked to the complex of GZ59_17240 [gsiA]/GZ59_01500 [gsiA] + GZ59_17270 [gsiD]/GZ59_01470 [gsiD] + GZ59_17260 [gsiC]/GZ59_01480 [gsiC] + GZ59_17250 [gsiB]/GZ59_01490 [gsiB] (relation type not given)
  Fe(III)dicitrate is linked to the complex of fecB + fecC + fecE + fecD (relation type not given)
  Phospholipid is linked to the complex of GZ59_03270 [mlaF] + GZ59_03280 [mlaE] + GZ59_03300 [mlaC] + vpsC + GZ59_03310 [mlaB] (relation type not given)
  Vitamin B12 is linked to the complex of GZ59_27690 [btuD] + GZ59_27710 [btuC] + btuF (relation type not given)
  Fe(III)hydroxamate is linked to the complex of GZ59_33350 [fhuD] + GZ59_33340 [fhuB] + GZ59_33360 [fhuC] (relation type not given)
  Zinc cation is linked to the complex of znuC + znuB + GZ59_20720 [znuA] (relation type not given)
  Fe2+/Manganese is linked to the complex of yfeB + yfeD + yfeC + yfeA (relation type not given)
  L-Arabinose is linked to the complex of araG + araH + araF (relation type not given)
  D-Xylose is linked to the complex of xylG + xylH + xylF (relation type not given)
  AI-2/D-Ribose/D-Xylose is linked to the complex of rbsA + rbsC + rbsB (relation type not given)
  D-Galactofuranose is linked to the complex of GZ59_43000 [ytfQ] + GZ59_42990 [ytfR] + GZ59_42970 [ytfT]/GZ59_42980 [ytfT] (relation type not given)
  Erythritol is linked to the complex of GZ59_26510 [eryE] + GZ59_26500 [eryF] (relation type not given)
  sn-Glycerol 3-phosphate is linked to the complex of ugpC/GZ59_06580 [ugpC] + ugpE/GZ59_06560 [ugpE] + ugpA/GZ59_06550 [ugpA] + ugpB/GZ59_21270 [ugpB]/GZ59_06590 [ugpB] (relation type not given)
  myo-Inositol is linked to the complex of GZ59_14990 [iatA] + GZ59_15000 [iatP] + GZ59_14980 [ibpA] (relation type not given)

## Genes
  cysP (GZ59_08200): thiosulfate-binding protein precursor [K02048]
  sbp (GZ59_33230): sulfate-binding protein [K23163]
  cysT (GZ59_08210): sulfate transport system permease protein CysT [K02046]
  cysU (GZ59_33220): sulfate ABC transporter permease protein [K02046]
  cysW (GZ59_08220): sulfate transport system permease protein CysW [K02047]
  GZ59_33210: sulfate ABC transporter permease protein [K02047]
  cysA (GZ59_33200): sulfate ABC transporter ATP-binding protein [K02045; EC 7.3.2.3]
  nasF (GZ59_30010): nitrate-binding proteint [K15576]
  GZ59_30000: nitrate ABC transporter, inner membrane subunit [K15577]
  nasD (GZ59_29990): nitrate transport protein [K15578; EC 7.3.2.4]
  GZ59_15660: Substrate-binding region of ABC-type glycine betaine transport system [K15551]
  tauC (GZ59_15670): putative taurine transport system permease protein [K15552]
  GZ59_15950: putative sulfate ester transporter, periplasmic binding component [K15553]
  atsR (GZ59_43590): putative sulfate ester binding protein [K15553]
  ssuA (GZ59_45070): putative aliphatic sulfonates binding protein [K15553]
  GZ59_15640: ABC transporter periplasmic binding protein [K15553]
  GZ59_15940: binding-protein-dependent transport systems inner membrane component [K15554]
  astB (GZ59_43550): sulfate ester ABC transporter permease protein [K15554]
  ssuC (GZ59_45090): putative aliphatic sulfonates transport permease protein [K15554]
  GZ59_15620: ABC transporter permease protein [K15554]
  astC (GZ59_15930): putative sulfate ester transporter, ATP-binding component [K15555; EC 7.6.2.14]
  atsC (GZ59_43540): sulfate ester ABC transporter ATP-binding protein [K15555; EC 7.6.2.14]
  ssuB (GZ59_45100): putative aliphatic sulfonates transport ATP-binding protein [K15555; EC 7.6.2.14]
  GZ59_15630: ABC transporter ATP-binding protein [K15555; EC 7.6.2.14]
  tauB (GZ59_15680): putative taurine transport ATP-binding protein [K15555; EC 7.6.2.14]
  modA (GZ59_14290): molybdate-binding periplasmic protein [K02020]
  GZ59_31010: hypothetical protein [K02020]
  modB (GZ59_14300): molybdenum transport system permease protein [K02018]
  modC (GZ59_14310): molybdenum transport ATP-binding protein [K02017; EC 7.3.2.5]
  modF (GZ59_14260): putative molybdenum transport ATP-binding protein [K05776]
  afuA (GZ59_15320): ABC transporter iron-binding protein [K02012]
  sfuA (GZ59_31470): iron(III)-binding periplasmic protein [K02012]
  GZ59_15080: ABC transporter, substrate binding protein [K02012]
  GZ59_13780: ABC transporter substrate binding protein [K02012]
  afuB (GZ59_15310): ferric ABC transporter permease protein [K02011]
  sfuB (GZ59_31480): iron(III)-transport system permease protein [K02011]
  GZ59_33540: ABC transporter, permease protein [K02011]
  GZ59_15070: ABC transporter, permease protein [K02011]
  GZ59_13770: ABC transporter permease protein [K02011]
  afuC (GZ59_15300): ferric ABC transporter ATP-binding protein [K02010; EC 7.2.2.7]
  GZ59_31490: ABC transporter related [K02010; EC 7.2.2.7]
  GZ59_33530: ATP transporter ATP-binding protein [K02010; EC 7.2.2.7]
  GZ59_15060: ABC transporter, ATP-binding protein [K02010; EC 7.2.2.7]
  GZ59_13790: ABC transporter ATP-binding protein [K02010; EC 7.2.2.7]
  tbpA (GZ59_38430): thiamine-binding periplasmic protein precursor [K02064]
  thiP (GZ59_38440): thiamine transport system permease protein [K02063]
  GZ59_38450: ABC transporter, ATPase subunit, ThiQ subfamily [K02062; EC 7.6.2.15]
  potD (GZ59_21050): spermidine/putrescine-binding periplasmic protein [K11069]
  potC (GZ59_21060): spermidine/putrescine transport system permease protein PotC [K11070]
  potB (GZ59_21070): spermidine/putrescine transport system permease protein PotB [K11071]
  potA (GZ59_21080): spermidine/putrescine transport ATP-binding protein [K11072; EC 7.6.2.11]
  potF (GZ59_18840): putrescine-binding periplasmic protein [K11073]
  potI (GZ59_18870): putrescine transport system permease protein [K11074]
  GZ59_18860: binding-protein-dependent transport systems inner membrane component [K11075]
  GZ59_18850: spermidine/putrescine ABC transporter ATPase subunit [K11076; EC 7.6.2.16]
  GZ59_35180: Substrate-binding region of ABC-type glycine betaine transport system [K02002]
  GZ59_35170: binding-protein-dependent transport systems inner membrane component [K02001]
  proV (GZ59_35160): glycine betaine/L-proline transport ATP-binding protein [K02000; EC 7.6.2.9]
  malK (GZ59_31840): maltose/maltodextrin transport ATP-binding protein [K10111; EC 7.5.2.-]
  GZ59_37450: ABC transporter, ATP-binding protein [K10111; EC 7.5.2.-]
  malE (GZ59_31850): maltose-binding periplasmic protein [K15770]
  malF (GZ59_31860): maltose transport system permease protein [K15771]
  malG (GZ59_31870): maltose/maltodextrin transport permease protein [K15772]
  GZ59_07840: putative sugar ABC transporter, periplasmic binding protein [K10188]
  GZ59_07850: putative sugar ABC transporter, permease protein [K10189]
  GZ59_07860: putative sugar ABC transporter, permease protein [K10190]
  GZ59_07870: putative sugar ABC transporter ATP-binding protein [K10191]
  GZ59_23560: extracellular solute-binding protein family 1 [K10192]
  togB (GZ59_21510): periplasmic pectic oligomers binding protein [K10192]
  GZ59_35730: periplasmic binding protein precursor [K10192]
  togM (GZ59_21540): binding-protein-dependent oligogalacturonate transport system, inner membrane component TogM [K10193]
  togN (GZ59_21530): binding-protein-dependent oligogalacturonate transport system, inner membrane component TogN [K10194]
  togA (GZ59_21520): oligogalacturonate ABC transporter, ATP-binding component [K10195]
  GZ59_37480: extracellular solute-binding protein [K17241]
  GZ59_37440: ABC transporter, membrane spanning protein [K17242]
  GZ59_37430: ABC transporter, membrane spanning protein [K17243]
  GZ59_03300: putative exported protein [K07323]
  vpsC (GZ59_03290): putative exported protein [K02067]
  GZ59_03280: putative membrane protein [K02066]
  GZ59_03310: hypothetical protein [K07122]
  GZ59_03270: ABC transporter, ATP-binding protein [K02065]
  rbsB (GZ59_00130): ribose-binding periplasmic protein [K10439]
  rbsC (GZ59_00120): ribose transport permease system protein [K10440]
  rbsA (GZ59_00110): ribose transport ATP-binding protein [K10441; EC 7.5.2.7]
  rbsD (GZ59_00100): high affinity ribose transport protein [K06726; EC 5.4.99.62]
  araF (GZ59_22890): L-arabinose-binding periplasmic protein [K10537]
  araH (GZ59_22910): L-arabinose transport system permease protein [K10538]
  araG (GZ59_22900): L-arabinose transport ATP-binding protein [K10539; EC 7.5.2.12]
  GZ59_43000: ABC transporter periplasmic binding protein [K23508]
  GZ59_42970: putative ABC transporter permease protein [K23509]
  GZ59_42980: putative ABC transporter permease protein [K23509]
  GZ59_42990: ABC transporter ATP-binding protein [K10820; EC 7.5.2.9]
  xylF (GZ59_01040): D-xylose-binding periplasmic protein [K10543]
  xylH (GZ59_01060): xylose transport system permease [K10544]
  xylG (GZ59_01050): D-xylose transport ATP-binding protein [K10545; EC 7.5.2.10]
  GZ59_26500: putative sugar ABC transporter, permease protein [K17203]
  GZ59_26510: ABC transporter related protein [K17204]
  GZ59_14980: putative sugar ABC transporter, periplasmic protein [K17208]
  GZ59_15000: sugar ABC transporter permease [K17209]
  GZ59_14990: putative sugar ABC transporter, ATP-binding protein [K17210]
  ugpB (GZ59_44190): glycerol-3-phosphate-binding periplasmic protein [K05813]
  GZ59_21270: glycerol-3-phosphate-binding periplasmic protein precursor [K05813]
  GZ59_06590: putative sugar ABC transporter, periplasmic binding protein [K05813]
  ugpA (GZ59_44180): sn-glycerol-3-phosphate transport system permease protein [K05814]
  GZ59_06550: putative binding-protein-dependent transport system protein [K05814]
  ugpE (GZ59_44170): sn-glycerol-3-phosphate transport system permease protein [K05815]
  GZ59_06560: putative binding-protein-dependent transport system protein [K05815]
  ugpC (GZ59_44160): sn-glycerol-3-phosphate transport ATP-binding protein [K05816; EC 7.6.2.10]
  GZ59_06580: putative sugar ABC transporter, ATP-binding protein [K05816; EC 7.6.2.10]
  GZ59_11390: putative phosphate binding protein [K02040]
  pstS (GZ59_45770): phosphate-binding periplasmic protein [K02040]
  pstC_2 (GZ59_45760): phosphate transport system permease protein PstC [K02037]
  pstC_1 (GZ59_31720): phosphate ABC transporter permease protein PstC [K02037]
  pstA_2 (GZ59_45750): phosphate transport system permease protein PstA [K02038]
  pstA_1 (GZ59_31710): phosphate ABC transporter permease protein PstA [K02038]
  pstB_2 (GZ59_45740): phosphate transport ATP-binding protein [K02036; EC 7.3.2.1]
  pstB_1 (GZ59_31700): phosphate ABC transporter ATP-binding protein [K02036; EC 7.3.2.1]
  GZ59_07340: putative amino acid-binding periplasmic protein [K10013]
  hisM (GZ59_30530): histidine ABC transporter permease protein [K10015]
  hisQ (GZ59_30540): histidine ABC transporter permease protein [K10016]
  hisP (GZ59_30520): histidine ABC transporter ATP-binding protein [K10017; EC 7.4.2.1]
  hisJ (GZ59_30550): histidine-binding periplasmic protein [K10014]
  glnH (GZ59_17900): glutamine-binding periplasmic protein [K10036]
  glnP (GZ59_17890): glutamine transport system permease protein [K10037]
  glnQ (GZ59_17880): glutamine transport ATP-binding protein [K10038; EC 7.4.2.1]
  artJ (GZ59_18900): arginine-binding periplasmic protein 2 [K09996]
  artI (GZ59_18930): arginine-binding periplasmic protein 1 [K09997]
  artM (GZ59_18910): arginine transport system permease protein ArtM [K09998]
  artQ (GZ59_18920): arginine transport system permease protein ArtQ [K09999]
  GZ59_18940: ABC transporter related [K10000; EC 7.4.2.1]
  gltI (GZ59_13410): glutamate/aspartate periplasmic binding protein [K10001]
  gltK (GZ59_13390): glutamate/aspartate transport system permease protein [K10002]
  gltJ (GZ59_13400): glutamate/aspartate transport system permease protein [K10003]
  gltL (GZ59_13380): glutamate/aspartate transport ATP-binding protein [K10004; EC 7.4.2.1]
  occJ (GZ59_41400): octopine-binding periplasmic protein [K10018]
  occM (GZ59_41380): octopine transport system permease protein OccM [K10019]
  occQ (GZ59_41370): octopine transport system permease protein OccQ [K10020]
  occP (GZ59_41390): octopine permease ATP-binding protein P [K10021; EC 7.4.2.1]
  aapJ (GZ59_02760): general L-amino ABC transporter binding protein [K09969]
  aapQ (GZ59_02750): L-amino acid ABC transporter permease protein [K09970]
  aapM (GZ59_02740): L-amino acid ABC transporter permease protein [K09971]
  aapP (GZ59_02730): L-amino acid ABC transporter ATP-binding protein [K09972; EC 7.4.2.1]
  GZ59_02780: putative cystine-binding periplasmic protein [K02424]
  GZ59_02770: putative amino-acid transport system permease protein [K10009]
  GZ59_42550: putative amino-acid ABC transporter binding protein [K16961]
  GZ59_42540: polar amino acid ABC transporter, inner membrane subunit [K16962]
  GZ59_42530: putative amino-acid ABC transporter ATP-binding protein [K16963]
  GZ59_44380: Extracellular ligand-binding receptor [K01999]
  livH (GZ59_44370): high-affinity branched-chain amino acid transport system permease protein LivH [K01997]
  livM (GZ59_44360): high-affinity branched-chain amino acid transport system permease protein LivM [K01998]
  livG (GZ59_44350): high-affinity branched-chain amino acid transport ATP-binding protein LivG [K01995]
  livF (GZ59_44340): high-affinity branched-chain amino acid transport ATP-binding protein [K01996]
  GZ59_25340: putative lipoprotein [K02073]
  GZ59_15360: lipoprotein, YaeC family [K02073]
  GZ59_18710: putative lipoprotein [K02073]
  metQ (GZ59_35470): D-methionine-binding lipoprotein [K02073]
  GZ59_25360: ABC transporter permease protein [K02072]
  GZ59_18730: binding-protein-dependent transport systems inner membrane component [K02072]
  metI (GZ59_35460): D-methionine transport system permease protein [K02072]
  GZ59_25370: ABC transporter ATP-binding protein [K02071]
  GZ59_18720: ABC transporter ATP-binding protein [K02071]
  metN (GZ59_35450): D-methionine transport ATP-binding protein [K02071]
  GZ59_24200: putative substrate-binding periplasmic transport protein [K11959]
  GZ59_24190: urea ABC transporter, permease protein UrtB [K11960]
  GZ59_24180: putative branched-chain amino acid transport system, permease component [K11961]
  GZ59_24170: putative ABC transport ATP-binding subunit [K11962]
  GZ59_24160: putative ABC transport ATP-binding subunit [K11963]
  GZ59_22370: extracellular solute-binding protein family 5 [K15580]
  oppA1 (GZ59_22380): periplasmic oligopeptide-binding protein [K15580]
  mppA (GZ59_26070): periplasmic murein peptide-binding protein [K15580]
  GZ59_26570: putative periplasmic oligopeptide-binding protein [K15580]
  oppB (GZ59_22390): oligopeptide transport system permease protein OppB [K15581]
  oppC (GZ59_22400): oligopeptide transport system permease protein OppC [K15582]
  oppD (GZ59_22410): oligopeptide transport ATP-binding protein OppD [K15583]
  oppF (GZ59_22420): oligopeptide transport ATP-binding protein OppF [K10823]
  GZ59_17570: periplasmic dipeptide transport protein [K12368]
  dppA (GZ59_44900): periplasmic dipeptide transport protein [K12368]
  dppB (GZ59_44890): dipeptide transport system permease protein [K12369]
  dppC (GZ59_44880): dipeptide transport system permease protein [K12370]
  dppD (GZ59_44870): dipeptide transport ATP-binding protein [K12371]
  dppF (GZ59_44860): dipeptide transport ATP-binding protein [K12372]
  GZ59_26220: extracellular solute-binding protein family 5 [K19226]
  sapB (GZ59_26230): peptide transport system permease protein SapB [K19227]
  sapC (GZ59_26240): peptide transport system permease protein SapC [K19228]
  sapD (GZ59_26250): peptide transport system ATP-binding protein SapD [K19229]
  sapF (GZ59_26260): peptide transport system ATP-binding protein SapF [K19230]
  GZ59_17250: putative ABC transporter periplasmic binding protein [K13889]
  GZ59_01490: ABC transporter periplasmic binding protein [K13889]
  GZ59_17260: putative ABC transporter permease protein [K13890]
  GZ59_01480: ABC transporter permease protein [K13890]
  GZ59_17270: putative ABC transporter permease protein [K13891]
  GZ59_01470: ABC transporter permease protein [K13891]
  GZ59_17240: putative ABC transporter ATP-binding protein [K13892]
  GZ59_01500: ABC transporter related [K13892]
  GZ59_18240: putative ABC transporter, periplasmic binding protein [K13893]
  GZ59_18230: putative binding-protein-dependent transporter [K13894]
  GZ59_18220: putative ABC transporter , permease protein [K13895]
  GZ59_18210: putative ABC-transporter, ATP-binding protein [K13896]
  fecB (GZ59_11040): iron(III) dicitrate-binding periplasmic protein FecB [K23181]
  fecD (GZ59_11020): iron(III) dicitrate transport system permease protein FecD [K23182]
  fecC (GZ59_11030): iron(III) dicitrate transport system permease protein FecC [K23183]
  fecE (GZ59_11010): iron(III) dicitrate transport ATP-binding protein FecE [K23184; EC 7.2.2.18]
  GZ59_33350: periplasmic binding protein [K23227]
  GZ59_33340: transport system permease protein [K23228]
  GZ59_33360: ABC transporter related protein [K10829; EC 7.2.2.16]
  btuF (GZ59_33280): vitamin B12 transport protein [K06858]
  GZ59_27710: transport system permease protein [K06073]
  GZ59_27690: ABC transporter related [K06074; EC 7.6.2.8]
  GZ59_20720: periplasmic solute binding protein [K09815]
  znuB (GZ59_20700): high-affinity zinc uptake system membrane protein [K09816]
  znuC (GZ59_20710): high-affinity zinc uptake system ATP-binding protein [K09817; EC 7.2.2.20]
  yfeA (GZ59_21650): periplasmic chelated iron-binding protein [K11604]
  yfeC (GZ59_21630): chelated iron transport system membrane protein YfeC [K11605]
  yfeD (GZ59_21620): chelated iron transport system membrane protein YfeD [K11606]
  yfeB (GZ59_21640): chelated iron transport system membrane protein YfeB [K11607]
  lolE (GZ59_27780): lipoprotein releasing system transmembrane protein [K09808]
  lolC (GZ59_27800): lipoprotein releasing system transmembrane protein [K09808]
  lolD (GZ59_27790): lipoprotein releasing system ATP-binding protein [K09810; EC 7.6.2.-]
  ccmD (GZ59_27180): heme exporter protein D [K02196]
  ccmC (GZ59_27190): heme exporter protein C [K02195]
  ccmB (GZ59_27200): heme exporter protein B [K02194]
  GZ59_27210: heme exporter protein CcmA [K02193; EC 7.6.2.5]
  GZ59_04320: putative permease [K07091]
  GZ59_04330: putative permease [K11720]
  GZ59_03210: ABC transporter, ATP-binding component [K06861; EC 7.5.2.5]
  ftsX (GZ59_44410): cell division protein [K09811]
  ftsE (GZ59_44420): cell division ATP-binding protein [K09812]
  GZ59_20070: lipid A ABC exporter, fused ATPase and inner membrane subunits MsbA [K11085; EC 7.5.2.6]
  mdlA (GZ59_11870): ATP-binding component of ABC transporter [K18889]
  GZ59_11880: ABC transporter related protein [K18890]
  GZ59_32850: type I secretion system ATPase [K12541]
  GZ59_11230: putative type I secretion protein, ATP-binding protein [K12541]
  hasD (GZ59_15740): Type I secretion ATP-binding protein [K12536]
  prtD (GZ59_17760): protease secretion ATP-binding protein [K12536]
  cydC (GZ59_19100): ABC transporter ATP-binding protein [K16012]
  cydD (GZ59_19110): ABC transporter ATP-binding protein [K16013]
  macB (GZ59_08240): macrolide-specific ABC-type efflux carrier [K05685; EC 7.6.2.-]
  GZ59_11280: putative ABC transporter ATP-binding protein [K06159]
  GZ59_15220: ABC transporter ATP-binding protein [K06160]
  GZ59_08160: putative ABC transporter ATP-binding protein [K02471]
  GZ59_13030: ABC transporter ATP binding component [K02471]

The pathway described above: ABC transporters - Pectobacterium atrosepticum 21A
KEGG pathway pato02010
Class: Environmental Information Processing > Membrane transport
